KBase model GCF_000236705.1: Alternate Carbon Metabolism
Organism: Owenweeksia hongkongensis DSM 17368
3 reactions and 3 genes.
The model file names no subsystems; reactions are grouped by the subsystem or pathway that their identifiers have in BiGG, VMH, KEGG or MetaCyc, so a group may be only a fragment of its pathway.

1. Lactose galactohydrolase, EC 3.2.1.108, 3.2.1.23
   H2O + LACT ⇌ D-Glucose + Galactose  (cytosol)
   Genes: OWEHO_RS14320 and OWEHO_RS16710

2. Acetyl-CoA:maltose O-acetyltransferase, EC 2.3.1.79
   Acetyl-CoA + Maltose → CoA + Acetyl-maltose  (cytosol)
   Genes: OWEHO_RS16335

3. UDP-N-acetyl-D-glucosamine pyrophosphohydrolase (periplasm), EC 3.6.1.45
   2 H+ + UMP + N-Acetyl-D-glucosamine1-phosphate → H2O + UDP-N-acetylglucosamine  (cytosol)

Genes: OWEHO_RS14320, OWEHO_RS16710, OWEHO_RS16335